E_coli_KTE31_388739.3_gf_NN (MGXlab/DNNGIOR): Glutathione metabolism
Organism: an organism or community that the file does not name
5 reactions.
The model file names no subsystems; reactions are grouped by the subsystem or pathway that their identifiers have in BiGG, VMH, KEGG or MetaCyc, so a group may be only a fragment of its pathway.

1. gamma-L-Glutamyl-L-cysteine:glycine ligase (ADP-forming), EC 6.3.2.3
   Glycine + gamma-Glutamylcysteine + ATP -> GSH + ADP + Phosphate + H+  (cytosol)

2. glutathione:NADP+ oxidoreductase, EC 1.6.4.2, 1.8.1.7
   NADP + 2 GSH <-> Oxidized glutathione + NADPH + H+  (cytosol)

3. glutathione hydralase (periplasmic), EC 2.3.2.2, 3.4.19.13
   H2O + GSH <-> L-Glutamate + Cys-Gly  (cytosol)

4. L-Glutamate:L-cysteine gamma-ligase (ADP-forming), EC 6.3.2.2
   L-Glutamate + L-Cysteine + ATP -> ADP + Phosphate + H+ + gamma-Glutamylcysteine  (cytosol)

5. membrane alanyl aminopeptidase, EC 3.4.11.1, 3.4.11.2, 3.4.11.23
   H2O + Cys-Gly <-> Glycine + L-Cysteine  (cytosol)